SRR9220605.asm1 (Gibbons-Lab/2021_microbiome_course_data): Folate biosynthesis
Organism: an organism or community that the file does not name
5 reactions and 5 genes.
The model file names no subsystems; reactions are grouped by the subsystem or pathway that their identifiers have in BiGG, VMH, KEGG or MetaCyc, so a group may be only a fragment of its pathway.

- Folate + H+ + NADH => 7,8-Dihydrofolate + NAD+ in the cytosol. Dihydrofolate:NAD+ oxidoreductase (EC 1.5.1.3), encoded by k141_63_150 or k141_93_160.
- Dihydroneopterin => 2 Amino 4 hydroxy 6 hydroxymethyl 7 8 dihydropteridine + Glycolaldehyde in the cytosol. Dihydroneopterin aldolase, encoded by k141_342_30 or k141_63_57.
- 2 Amino 4 hydroxy 6 hydroxymethyl 7 8 dihydropteridine + 4-Aminobenzoate => Dihydropteroate + H2O in the cytosol. Dihydropteroate synthase, encoded by k141_260_74.
- Folate + 2 H+ + 2 NADH => 2 NAD+ + 5,6,7,8-Tetrahydrofolate in the cytosol. 5,6,7,8-Tetrahydrofolate:NAD+ oxidoreductase (EC 1.5.1.3), encoded by k141_63_150 or k141_93_160.
- Folate + 2 H+ + 2 NADPH => 2 NADP+ + 5,6,7,8-Tetrahydrofolate in the cytosol. 5,6,7,8-Tetrahydrofolate:NADP+ oxidoreductase (EC 1.5.1.3), encoded by k141_63_150 or k141_93_160.

Genes: k141_63_150, k141_93_160, k141_342_30, k141_63_57, k141_260_74